Burkholderia.gladioli_7_model (LanCong07/maize): Glutamate metabolism
Organism: Burkholderia gladioli
3 reactions and 1 gene.
The model file names no subsystems; reactions are grouped by the subsystem or pathway that their identifiers have in BiGG, VMH, KEGG or MetaCyc, so a group may be only a fragment of its pathway.

- L-Glutamate + H2O + NADP+ ⇌ 2-Oxoglutarate + H+ + NADPH + Ammonium in the cytosol. Glutamate dehydrogenase (NADP) (EC 1.4.1.13, 1.4.1.3, 1.4.1.4), no gene assigned.
- 2-Oxoglutarate + L-Glutamine + H+ + NADH → 2 L-Glutamate + NAD+ in the cytosol. Glutamate synthase  NADH2 (EC 1.4.1.14), encoded by bin2_fa_47.
- 2-Oxoglutarate + L-Glutamine + H+ + NADPH → 2 L-Glutamate + NADP+ in the cytosol. Glutamate synthase (NADPH) (EC 1.4.1.13), encoded by bin2_fa_47.